Cardiolipin Biosynthesis CL(18:0/16:0/18:0/20:4(5Z,8Z,11Z,14Z)) (SMP0027938, PW028815)

Organism: Homo sapiens
Category: Metabolite Pathway / Metabolic

Steps:
1. NADH + Dihydroxyacetone phosphate + Hydrogen Ion => NAD + Glycerol 3-phosphate; enzyme: Glycerol-3-phosphate dehydrogenase [NAD(+)], cytoplasmic (GPD1)
2. Stearoyl-CoA + Glycerol 3-phosphate => Coenzyme A + LPA(18:0/0:0); enzyme: Glycerol-3-phosphate acyltransferase 1, mitochondrial (GPAM)
3. LPA(18:0/0:0) + Palmityl-CoA => Coenzyme A + PA(18:0/16:0); enzyme: 1-acyl-sn-glycerol-3-phosphate acyltransferase epsilon (AGPAT5)
4. Cytidine triphosphate + PA(18:0/16:0) => Pyrophosphate + CDP-DG(18:0/16:0); enzyme: Phosphatidate cytidylyltransferase 2 (CDS2); EC 2.7.7.41
5. CDP-DG(18:0/16:0) + Glycerol 3-phosphate => Cytidine monophosphate + PGP(18:0/16:0); enzyme: CDP-diacylglycerol--glycerol-3-phosphate 3-phosphatidyltransferase, mitochondrial (PGS1); EC 2.7.8.5
6. Water + PGP(18:0/16:0) => PG(18:0/16:0) + Phosphate; enzyme: Phosphatidylglycerophosphatase and protein-tyrosine phosphatase 1 (PTPMT1)
7. CDP-DG(18:0/20:4(5Z,8Z,11Z,14Z)) + PG(18:0/16:0) => Cytidine monophosphate + CL(18:0/16:0/18:0/20:4(5Z,8Z,11Z,14Z)); enzyme: Cardiolipin synthase (CRLS1)

Linked pathways:
Glycolysis via Dihydroxyacetone phosphate

Proteins:
Phosphatidate cytidylyltransferase 2 (CDS2, O95674); Cardiolipin synthase (CRLS1, Q9UJA2); CDP-diacylglycerol--glycerol-3-phosphate 3-phosphatidyltransferase, mitochondrial (PGS1, Q32NB8); Glycerol-3-phosphate acyltransferase 1, mitochondrial (GPAM, Q9HCL2); Glycerol-3-phosphate dehydrogenase [NAD(+)], cytoplasmic (GPD1, P21695); Phosphatidylglycerophosphatase and protein-tyrosine phosphatase 1 (PTPMT1, Q8WUK0); 1-acyl-sn-glycerol-3-phosphate acyltransferase epsilon (AGPAT5, Q9NUQ2)

Metabolites:
CDP-DG(18:0/16:0); CDP-DG(18:0/20:4(5Z,8Z,11Z,14Z)); CL(18:0/16:0/18:0/20:4(5Z,8Z,11Z,14Z)); Coenzyme A; Cytidine monophosphate; Cytidine triphosphate; Dihydroxyacetone phosphate; Glycerol 3-phosphate; Hydrogen Ion; LPA(18:0/0:0); NAD; NADH; PA(18:0/16:0); PG(18:0/16:0); PGP(18:0/16:0); Palmityl-CoA; Phosphate; Pyrophosphate; Stearoyl-CoA; Water

Summary:
Cardiolipin (CL) is an important component of the inner mitochondrial membrane where it constitutes about 20% of the total lipid composition. It is essential for the optimal function of numerous enzymes that are involved in mitochondrial energy metabolism. (Wikipedia) Cardiolipin biosynthesis occurs mainly in the mitochondria, but there also exists an alternative synthesis route for CDP-diacylglycerol that takes place in the endoplasmic reticulum. This second route may supplement this pathway. All membrane-localized enzymes are coloured dark green in the image. First, dihydroxyacetone phosphate (or glycerone phosphate) from glycolysis is used by the cytosolic enzyme glycerol-3-phosphate dehydrogenase [NAD(+)] to synthesize sn-glycerol 3-phosphate. Second, the mitochondrial outer membrane enzyme glycerol-3-phosphate acyltransferase esterifies an acyl-group to the sn-1 position of sn-glycerol 3-phosphate to form 1-acyl-sn-glycerol 3-phosphate (lysophosphatidic acid or LPA). Third, the enzyme 1-acyl-sn-glycerol-3-phosphate acyltransferase converts LPA into phosphatidic acid (PA or 1,2-diacyl-sn-glycerol 3-phosphate) by esterifying an acyl-group to the sn-2 position of the glycerol backbone. PA is then transferred to the inner mitochondrial membrane to continue cardiolipin synthesis. Fourth, magnesium-dependent phosphatidate cytidylyltransferase catalyzes the conversion of PA into CDP-diacylglycerol. Fifth, CDP-diacylglycerol--glycerol-3-phosphate 3-phosphatidyltransferase synthesizes phosphatidylglycerophosphate (PGP). Sixth, phosphatidylglycerophosphatase and protein-tyrosine phosphatase dephosphorylates PGP to form phosphatidylglycerol (PG). Last, cardiolipin synthase catalyzes the synthesis of cardiolipin by transferring a phosphatidyl group from a second CDP-diacylglycerol to PG. It requires a divalent metal cation cofactor.

References:
PMID 16678169, PMID 21173190, PMID 22409430, PMID 18238778, PMID 16460752, PMID 24549054, PMID 7772607, PMID 14702039, PMID 17974005